Cardiolipin Biosynthesis CL(a-15:0/18:2(9Z,11Z)/19:0/21:0) (SMP0323805)

Organism: Mus musculus
Category: Metabolite Pathway / Metabolic

Description
Cardiolipin (CL) is an important component of the inner mitochondrial membrane where it constitutes about 20% of the total lipid composition. It is essential for the optimal function of numerous enzymes that are involved in mitochondrial energy metabolism (Wikipedia). Cardiolipin biosynthesis occurs mainly in the mitochondria, but there also exists an alternative synthesis route for CDP-diacylglycerol that takes place in the endoplasmic reticulum. This second route may supplement this pathway. All membrane-localized enzymes are coloured dark green in the image. First, dihydroxyacetone phosphate (or glycerone phosphate) from glycolysis is used by the cytosolic enzyme glycerol-3-phosphate dehydrogenase [NAD(+)] to synthesize sn-glycerol 3-phosphate. Second, the mitochondrial outer membrane enzyme glycerol-3-phosphate acyltransferase esterifies an acyl-group to the sn-1 position of sn-glycerol 3-phosphate to form 1-acyl-sn-glycerol 3-phosphate (lysophosphatidic acid or LPA). Third, the enzyme 1-acyl-sn-glycerol-3-phosphate acyltransferase converts LPA into phosphatidic acid (PA or 1,2-diacyl-sn-glycerol 3-phosphate) by esterifying an acyl-group to the sn-2 position of the glycerol backbone. PA is then transferred to the inner mitochondrial membrane to continue cardiolipin synthesis. Fourth, magnesium-dependent phosphatidate cytidylyltransferase catalyzes the conversion of PA into CDP-diacylglycerol. Fifth, CDP-diacylglycerol--glycerol-3-phosphate 3-phosphatidyltransferase synthesizes phosphatidylglycerophosphate (PGP). Sixth, phosphatidylglycerophosphatase and protein-tyrosine phosphatase dephosphorylates PGP to form phosphatidylglycerol (PG). Last, cardiolipin synthase catalyzes the synthesis of cardiolipin by transferring a phosphatidyl group from a second CDP-diacylglycerol to PG. It requires a divalent metal cation cofactor.

References
PMID 3027100, PMID 3755721, PMID 3015943, PMID 1721057, PMID 16682971, PMID 16141072